Nicotinate and nicotinamide metabolism in Gardnerella vaginalis
Subsystem of 2702.472 (emmamglass/bacterialvaginosis_interactions), a genome-scale metabolic model of Gardnerella vaginalis. It holds 10 reactions and 10 genes.
The model file names no subsystems; reactions are grouped by the subsystem or pathway that their identifiers have in BiGG, VMH, KEGG or MetaCyc, so a group may be only a fragment of its pathway.
Gene identifiers with a prefix, such as bana:BARAN1_0251, appear to be sequence matches in KEGG and can belong to other species.

- Nicotinamide ribonucleotide + H2O <=> N-Ribosylnicotinamide + Phosphate in the cytosol. Nicotinamide ribonucleotide phosphohydrolase (EC 3.1.3.5), encoded by bana:BARAN1_0251.
- H2O + N-Ribosylnicotinamide => Nicotinamide + H+ + beta-D-Ribofuranose in the cytosol. N-ribosylnicotinamide ribohydrolase (EC 3.2.2.-, 3.2.2.1), encoded by gvg:HMPREF0421_21146.
- H2O + Nicotinamide <=> NH3 + Niacin in the cytosol. Nicotinamidase (EC 3.5.1.19, 3.5.1.4), encoded by tep:TepRe1_1603.
- Nicotinate ribonucleotide + PPi <=> Niacin + PRPP in the cytosol. Nicotinate Phosphoribosyltransferase (EC 2.4.2.11), encoded by aaxa:NCTC10138_01451 or gva:HMPREF0424_0330.
- H2O + Nicotinamide ribonucleotide <=> NH3 + Nicotinate ribonucleotide in the cytosol. Nicotinamide-D-ribonucleotide amidohydrolase (EC 3.5.1.42), encoded by gva:HMPREF0424_1022.
- H2O + Nicotinate ribonucleotide => Nicotinate D-ribonucleoside + Phosphate in the cytosol. Nicotinate D-ribonucleotide phosphohydrolase (EC 3.1.3.5), encoded by bana:BARAN1_0251.
- ATP + Nicotinate ribonucleotide => PPi + Deamido-NAD in the cytosol. Atp:Nicotinamide-Nucleotide Adenylyltransferase, Nucleus (EC 2.7.7.1, 2.7.7.18), encoded by gva:HMPREF0424_1016 or mul:MUL_3692.
- Deamido-NAD + H2O + ATP + L-Glutamine => NAD + PPi + AMP + L-Glutamate + 2 H+ in the cytosol. Nad(+) Synthase (Glutamine-Hydrolysing) (EC 6.3.5.1), encoded by gva:HMPREF0424_0887.
- ATP + Nicotinamide ribonucleotide <=> NAD + PPi in the cytosol. Atp:Nicotinamide-Nucleotide Adenylyltransferase, Nucleus (EC 2.7.7.1, 2.7.7.18), encoded by gva:HMPREF0424_1016 or mul:MUL_3692.
- ATP + NAD <=> NADP + ADP + H+ in the cytosol. Rxnbwi-19.X (EC 2.7.1.23), encoded by gva:HMPREF0424_0680.